One subsystem of output_orthofinder_from_IAI1 (PaulineGHG/aucomana), a genome-scale metabolic model of an organism or community that the file does not name: 4 reactions and 4 genes.

reaction | equation | compartment | EC | gene rule | PMID
fused glycosyl transferase; transpeptidase | 2 ditrans,octacis-undecaprenyldiphospho-N-acetyl-(N-acetylglucosaminyl)muramoyl-L-alanyl-γ-D-isoglutaminyl-N-(β-D-asparaginyl)-L-lysyl-D-alanyl-D-alanine -> H+ + a peptidoglycan dimer (E. faeciums) + di-trans,octa-cis-undecaprenyl diphosphate | cytosol | - | (LF82_1391) or (LF82_1405) | -
phospho-N-acetylmuramoyl-pentapeptide transferase | UDP-N-acetyl-α-D-muramoyl-L-alanyl-γ-D-glutamyl-L-lysyl-D-alanyl-D-alanine + di-trans,octa-cis-undecaprenyl phosphate <-> undecaprenyl-diphospho-N-acetylmuramoyl-L-alanyl-γ-D-glutamyl-L-lysyl- D-alanyl-D-alanine + UMP | cytosol | - | LF82_1388 | -
N-acetylglucosaminyl transferase | undecaprenyl-diphospho-N-acetylmuramoyl-L-alanyl-γ-D-glutamyl-L-lysyl- D-alanyl-D-alanine + UDP-N-acetyl-α-D-glucosamine -> H+ + ditrans,octacis-undecaprenyldiphospho-N-acetyl-(N-acetyl-β-D-glucosaminyl)muramoyl-L-alanyl-γ-D-glutamyl-L-lysyl-D-alanyl-D-alanine + UDP | cytosol | - | LF82_1421 | -
fused glycosyl transferase; transpeptidase | a peptidoglycan with (L-alanyl-γ-D-glutamyl-L-lysyl-D-alanyl-D-alanine) pentapeptide + ditrans,octacis-undecaprenyldiphospho-N-acetyl-(N-acetyl-β-D-glucosaminyl)muramoyl-L-alanyl-γ-D-glutamyl-L-lysyl-D-alanyl-D-alanine -> di-trans,octa-cis-undecaprenyl diphosphate + a peptidoglycan with (L-alanyl-γ-D-glutamyl-L-lysyl-D-alanyl-D-alanine) pentapeptide | cytosol | - | (LF82_1391) or (LF82_1405) | -

Subsystem: peptidoglycan biosynthesis IV (Enterococcus faecium)